A KEGG organism pathway
Organism: Virgibacillus phasianinus (Prokaryotes > Bacteria > Bacilli > Virgibacillus) (part 3 of 8)
Derived from the reference map by orthology, which does not show that the pathway is active here.

## Reaction sequence 23
(3) L-Aspartate 4-semialdehyde <=> L-2,4-Diaminobutanoate. L-Glutamate + L-Aspartate 4-semialdehyde <=> 2-Oxoglutarate + L-2,4-Diaminobutanoate (R06977, EC 2.6.1.76). Catalysed by diaminobutyrate-2-oxoglutarate transaminase: ectB (CFK37_17525), CFK37_18805.
(4) L-2,4-Diaminobutanoate <=> N(gamma)-Acetyldiaminobutyrate. L-2,4-Diaminobutanoate + Acetyl-CoA <=> N(gamma)-Acetyldiaminobutyrate + CoA (R06978, EC 2.3.1.178). Catalysed by L-2,4-diaminobutyric acid acetyltransferase: ectA (CFK37_17530).
(5) N(gamma)-Acetyldiaminobutyrate <=> Ectoine. N(gamma)-Acetyldiaminobutyrate <=> H2O + Ectoine (R06979, EC 4.2.1.108). Catalysed by L-ectoine synthase: ectC (CFK37_17520).

## Reaction sequence 24
(1) L-Aspartate <=> Iminoaspartate. L-Aspartate + Oxygen <=> Iminoaspartate + Hydrogen peroxide (R00481, EC 1.4.3.16). Catalysed by L-aspartate oxidase: CFK37_10680.
(2) Iminoaspartate <=> Quinolinate. Quinolinate + 2 H2O + Orthophosphate <=> Iminoaspartate + Glycerone phosphate (R04292, EC 2.5.1.72). Catalysed by quinolinate synthase: CFK37_10690.
(3) Quinolinate <=> Nicotinate D-ribonucleotide. Nicotinate D-ribonucleotide + Diphosphate + CO2 <=> Quinolinate + 5-Phospho-alpha-D-ribose 1-diphosphate (R03348, EC 2.4.2.19). Catalysed by nicotinate-nucleotide pyrophosphorylase (carboxylating): CFK37_10685.
(4) Nicotinate D-ribonucleotide <=> Deamino-NAD+. ATP + Nicotinate D-ribonucleotide <=> Diphosphate + Deamino-NAD+ (R03005, EC 2.7.7.18). Catalysed by nicotinate-nucleotide adenylyltransferase: CFK37_13705.
(5) Deamino-NAD+ <=> NAD+. ATP + Deamino-NAD+ + Ammonia <=> AMP + Diphosphate + NAD+ (R00189, EC 6.3.1.5). Catalysed by NAD+ synthase: nadE (CFK37_13440).

## Reaction sequence 25
(1) L-Valine <=> 3-Methyl-2-oxobutanoic acid. Reaction R01214 (CFK37_17180), as in step 5 of reaction sequence 5.
(2) 3-Methyl-2-oxobutanoic acid <=> 2-Dehydropantoate. 5,10-Methylenetetrahydrofolate + 3-Methyl-2-oxobutanoic acid + H2O <=> Tetrahydrofolate + 2-Dehydropantoate (R01226, EC 2.1.2.11). Catalysed by 3-methyl-2-oxobutanoate hydroxymethyltransferase: panB (CFK37_14925).
(3) 2-Dehydropantoate <=> (R)-Pantoate. (R)-Pantoate + NADP+ <=> 2-Dehydropantoate + NADPH + H+ (R02472, EC 1.1.1.169). Catalysed by 2-dehydropantoate 2-reductase: CFK37_04070, CFK37_16220.
(4) New starting compound: L-Aspartate <=> beta-Alanine. L-Aspartate <=> beta-Alanine + CO2 (R00489, EC 4.1.1.11). Catalysed by aspartate 1-decarboxylase: panD (CFK37_14935).
(5) (R)-Pantoate + beta-Alanine <=> Pantothenate. ATP + (R)-Pantoate + beta-Alanine <=> AMP + Diphosphate + Pantothenate (R02473, EC 6.3.2.1). Catalysed by pantoate--beta-alanine ligase: CFK37_14930.

## Reaction sequence 26
(1) D-Fructose 6-phosphate + D-Glyceraldehyde 3-phosphate <=> D-Erythrose 4-phosphate + D-Xylulose 5-phosphate (R01067, EC 2.2.1.1). Catalysed by transketolase: tkt (CFK37_15400).
(2) D-Erythrose 4-phosphate + D-Fructose 6-phosphate <=> Sedoheptulose 7-phosphate + D-Glyceraldehyde 3-phosphate. Sedoheptulose 7-phosphate + D-Glyceraldehyde 3-phosphate <=> D-Erythrose 4-phosphate + D-Fructose 6-phosphate (R08575, EC 2.2.1.2). Catalysed by transaldolase: fsa (CFK37_07755).
(3) Sedoheptulose 7-phosphate + D-Glyceraldehyde 3-phosphate <=> D-Ribose 5-phosphate + D-Xylulose 5-phosphate (R01641, EC 2.2.1.1). Catalysed by transketolase: tkt.
(4) D-Xylulose 5-phosphate <=> D-Ribulose 5-phosphate. D-Ribulose 5-phosphate <=> D-Xylulose 5-phosphate (R01529, EC 5.1.3.1). Catalysed by ribulose-phosphate 3-epimerase: CFK37_15955.
(5) D-Ribulose 5-phosphate <=> D-Ribose 5-phosphate. D-Ribose 5-phosphate <=> D-Ribulose 5-phosphate (R01056, EC 5.3.1.6). Catalysed by ribose 5-phosphate isomerase B: rpiB (CFK37_07825), rpiB (CFK37_18060).

## Reaction sequence 27
(1) Pantothenate <=> D-4'-Phosphopantothenate. ATP + Pantothenate <=> ADP + D-4'-Phosphopantothenate (R03018, EC 2.7.1.33). Catalysed by type III pantothenate kinase: CFK37_05735.
(2) D-4'-Phosphopantothenate <=> (R)-4'-Phosphopantothenoyl-L-cysteine. CTP + D-4'-Phosphopantothenate + L-Cysteine <=> CMP + Diphosphate + (R)-4'-Phosphopantothenoyl-L-cysteine (R04231, EC 6.3.2.5). Catalysed by phosphopantothenoylcysteine decarboxylase / phosphopantothenate---cysteine ligase: CFK37_15990.
(3) (R)-4'-Phosphopantothenoyl-L-cysteine <=> Pantetheine 4'-phosphate. (R)-4'-Phosphopantothenoyl-L-cysteine <=> Pantetheine 4'-phosphate + CO2 (R03269, EC 4.1.1.36). Catalysed by phosphopantothenoylcysteine decarboxylase / phosphopantothenate---cysteine ligase: CFK37_15990.
(4) Pantetheine 4'-phosphate <=> Dephospho-CoA. ATP + Pantetheine 4'-phosphate <=> Diphosphate + Dephospho-CoA (R03035, EC 2.7.7.3). Catalysed by pantetheine-phosphate adenylyltransferase: CFK37_16265.
(5) Dephospho-CoA <=> CoA. ATP + Dephospho-CoA <=> ADP + CoA (R00130, EC 2.7.1.24). Catalysed by dephospho-CoA kinase: CFK37_12995.

## Reaction sequence 28
(1) GTP <=> (8S)-3',8-Cyclo-7,8-dihydroguanosine 5'-triphosphate. GTP + S-Adenosyl-L-methionine + Reduced acceptor <=> (8S)-3',8-Cyclo-7,8-dihydroguanosine 5'-triphosphate + 5'-Deoxyadenosine + L-Methionine + Acceptor (R09394, EC 4.1.99.22). Catalysed by GTP 3',8-cyclase: moaA (CFK37_16630).
(2) (8S)-3',8-Cyclo-7,8-dihydroguanosine 5'-triphosphate <=> Precursor Z. (8S)-3',8-Cyclo-7,8-dihydroguanosine 5'-triphosphate + H2O <=> Precursor Z + Diphosphate (R11372, EC 4.6.1.17). Catalysed by cyclic pyranopterin monophosphate synthase: moaC (CFK37_02995).
(3) Precursor Z <=> Molybdopterin. Precursor Z + 2 Thiocarboxy-[sulfur-carrier protein] <=> Molybdopterin + 2 Sulfur-carrier protein (R09395, EC 2.8.1.12). Catalysed by molybdopterin synthase catalytic subunit: CFK37_00635.
(4) Molybdopterin <=> Adenylated molybdopterin. ATP + Molybdopterin <=> Diphosphate + Adenylated molybdopterin (R09726, EC 2.7.7.75). Catalysed by molybdopterin adenylyltransferase: CFK37_12765.
(5) Adenylated molybdopterin <=> Molybdoenzyme molybdenum cofactor. Adenylated molybdopterin + Molybdate <=> Molybdoenzyme molybdenum cofactor + AMP + H2O (R09735, EC 2.10.1.1). Catalysed by molybdopterin molybdotransferase: CFK37_16635.

## Reaction sequence 29
(1) IMP <=> N6-(1,2-Dicarboxyethyl)-AMP. GTP + IMP + L-Aspartate <=> GDP + Orthophosphate + N6-(1,2-Dicarboxyethyl)-AMP (R01135, EC 6.3.4.4). Catalysed by adenylosuccinate synthase: CFK37_06300.
(2) N6-(1,2-Dicarboxyethyl)-AMP <=> AMP. N6-(1,2-Dicarboxyethyl)-AMP <=> Fumarate + AMP (R01083, EC 4.3.2.2). Catalysed by adenylosuccinate lyase: CFK37_02730.
(3) AMP <=> ADP. ATP + AMP <=> 2 ADP (R00127, EC 2.7.4.3). Catalysed by adenylate kinase: CFK37_05360.
(4) ADP <=> ATP. ATP + NDP <=> ADP + Nucleoside triphosphate (R00331, EC 2.7.4.6). Catalysed by nucleoside-diphosphate kinase: CFK37_14830.

## Reaction sequence 30
(1) L-Arginine <=> Agmatine. L-Arginine <=> Agmatine + CO2 (R00566, EC 4.1.1.19). Catalysed by arginine decarboxylase: CFK37_16420.
(2) Agmatine <=> Putrescine. Agmatine + H2O <=> Putrescine + Urea (R01157, EC 3.5.3.11). Catalysed by agmatinase: speB (CFK37_07660).
(3) New starting compound: S-Adenosyl-L-methionine <=> S-Adenosylmethioninamine. S-Adenosyl-L-methionine + H+ <=> S-Adenosylmethioninamine + CO2 (R00178, EC 4.1.1.50). Catalysed by S-adenosylmethionine decarboxylase: CFK37_13005.
(4) S-Adenosylmethioninamine + Putrescine <=> Spermidine. S-Adenosylmethioninamine + Putrescine <=> 5'-Methylthioadenosine + Spermidine (R01920, EC 2.5.1.16). Catalysed by spermidine synthase: CFK37_07655, CFK37_12805.

## Reaction sequence 31
(1) Tetrahydrofolate <=> 5,10-Methylenetetrahydrofolate. 5,10-Methylenetetrahydrofolate + Glycine + H2O <=> Tetrahydrofolate + L-Serine (R00945, EC 2.1.2.1). Catalysed by glycine hydroxymethyltransferase: CFK37_07835.
(2) 5,10-Methylenetetrahydrofolate <=> 5,10-Methenyltetrahydrofolate. 5,10-Methylenetetrahydrofolate + NADP+ <=> 5,10-Methenyltetrahydrofolate + NADPH (R01220, EC 1.5.1.5). Catalysed by methylenetetrahydrofolate dehydrogenase (NADP+) / methenyltetrahydrofolate cyclohydrolase: CFK37_14315.
(3) 5,10-Methenyltetrahydrofolate <=> 10-Formyltetrahydrofolate. 5,10-Methenyltetrahydrofolate + H2O <=> 10-Formyltetrahydrofolate + H+ (R01655, EC 3.5.4.9). Catalysed by methylenetetrahydrofolate dehydrogenase (NADP+) / methenyltetrahydrofolate cyclohydrolase: CFK37_14315.
(4) 10-Formyltetrahydrofolate <=> Tetrahydrofolate. Tetrahydrofolate + Formate + ATP <=> ADP + Orthophosphate + 10-Formyltetrahydrofolate (R00943, EC 6.3.4.3). Catalysed by formate--tetrahydrofolate ligase: CFK37_15045.

## Reaction sequence 32 (genes listed for only part of it)
(1) L-Histidine <=> Urocanate. L-Histidine <=> Urocanate + Ammonia (R01168, EC 4.3.1.3). Catalysed by histidine ammonia-lyase: hutH (CFK37_07450).
(2) Urocanate <=> 4-Imidazolone-5-propanoate. 4-Imidazolone-5-propanoate <=> Urocanate + H2O (R02914, EC 4.2.1.49). Catalysed by urocanate hydratase: hutU (CFK37_07455).
(3) 4-Imidazolone-5-propanoate <=> N-Formimino-L-glutamate. 4-Imidazolone-5-propanoate + H2O <=> N-Formimino-L-glutamate (R02288, EC 3.5.2.7). Catalysed by imidazolonepropionase: CFK37_07460.
(4) N-Formimino-L-glutamate <=> N-Formyl-L-glutamate. Reaction R02286. No gene is listed for this step.
(5) N-Formyl-L-glutamate <=> L-Glutamate. Reaction R00525. No gene is listed for this step.
* Alternative to steps 4-5: N-Formimino-L-glutamate <=> L-Glutamate. N-Formimino-L-glutamate + H2O <=> L-Glutamate + Formamide (R02285, EC 3.5.3.8). Catalysed by formiminoglutamase: hutG (CFK37_07465).

## Reaction sequence 33
(1) Sulfate <=> Adenylyl sulfate. ATP + Sulfate <=> Diphosphate + Adenylyl sulfate (R00529, EC 2.7.7.4). Catalysed by sulfate adenylyltransferase: sat (CFK37_02080), sat (CFK37_08360).
(2) Adenylyl sulfate <=> 3'-Phosphoadenylyl sulfate. ATP + Adenylyl sulfate <=> ADP + 3'-Phosphoadenylyl sulfate (R00509, EC 2.7.1.25). Catalysed by adenylylsulfate kinase: cysC (CFK37_02090), cysC (CFK37_08375).
(3) 3'-Phosphoadenylyl sulfate <=> Sulfite. Thioredoxin + 3'-Phosphoadenylyl sulfate <=> Thioredoxin disulfide + Sulfite + Adenosine 3',5'-bisphosphate (R02021, EC 1.8.4.8). Catalysed by phosphoadenosine phosphosulfate reductase: CFK37_08350.
(4) Sulfite <=> Hydrogen sulfide. Hydrogen sulfide + 3 NADP+ + 3 H2O <=> Sulfite + 3 NADPH + 3 H+ (R00858, EC 1.8.1.2). Catalysed by sulfite reductase (NADPH) flavoprotein alpha-component: CFK37_08365; sulfite reductase (NADPH) hemoprotein beta-component: cysI (CFK37_08370).

## Reaction sequence 34
(1) Glycine + Lipoylprotein <=> [Protein]-S8-aminomethyldihydrolipoyllysine + CO2 (R03425, EC 1.4.4.2). Catalysed by glycine cleavage system P protein (glycine dehydrogenase) subunit 1: CFK37_14180; glycine cleavage system P protein (glycine dehydrogenase) subunit 2: CFK37_14185.
(2) [Protein]-S8-aminomethyldihydrolipoyllysine + Tetrahydrofolate <=> Dihydrolipoylprotein + 5,10-Methylenetetrahydrofolate + Ammonia (R04125, EC 2.1.2.10). Catalysed by glycine cleavage system T protein (aminomethyltransferase): gcvT (CFK37_14175).
(3) Dihydrolipoylprotein <=> Lipoylprotein. Dihydrolipoylprotein + NAD+ <=> Lipoylprotein + NADH + H+ (R03815, EC 1.8.1.4). Catalysed by dihydrolipoyl dehydrogenase: lpdA.
(4) From the substrate of step 2: Glycine + Tetrahydrofolate <=> Ammonia + 5,10-Methylenetetrahydrofolate. Glycine + Tetrahydrofolate + NAD+ <=> 5,10-Methylenetetrahydrofolate + Ammonia + CO2 + NADH + H+ (R01221, EC 1.4.1.27). Catalysed by glycine cleavage system P protein (glycine dehydrogenase) subunit 1: CFK37_14180; glycine cleavage system P protein (glycine dehydrogenase) subunit 2: CFK37_14185; dihydrolipoyl dehydrogenase: lpdA; glycine cleavage system T protein (aminomethyltransferase): gcvT; glycine cleavage system H protein: gcvH (CFK37_11965).

## Reaction sequence 35
(1) D-Galactose <=> alpha-D-Galactose (R10619, EC 5.1.3.3). Catalysed by aldose 1-epimerase: CFK37_08415.
(2) alpha-D-Galactose <=> alpha-D-Galactose 1-phosphate. ATP + alpha-D-Galactose <=> ADP + alpha-D-Galactose 1-phosphate (R01092, EC 2.7.1.6). Catalysed by galactokinase: CFK37_08430.
(3) alpha-D-Galactose 1-phosphate + UDP-glucose <=> UDP-alpha-D-galactose + D-Glucose 1-phosphate. UDP-glucose + alpha-D-Galactose 1-phosphate <=> D-Glucose 1-phosphate + UDP-alpha-D-galactose (R00955, EC 2.7.7.12). Catalysed by UDPglucose--hexose-1-phosphate uridylyltransferase: galT (CFK37_08420).
(4) UDP-alpha-D-galactose <=> UDP-glucose. UDP-glucose <=> UDP-alpha-D-galactose (R00291, EC 5.1.3.2). Catalysed by UDP-glucose 4-epimerase: galE (CFK37_08425), galE (CFK37_16945).

## Reaction sequence 36
(1) 3-Methyl-2-oxobutanoic acid + Acetyl-CoA <=> alpha-Isopropylmalate. alpha-Isopropylmalate + CoA <=> Acetyl-CoA + 3-Methyl-2-oxobutanoic acid + H2O (R01213, EC 2.3.3.13). Catalysed by 2-isopropylmalate synthase: CFK37_17115.
(2) alpha-Isopropylmalate => (2R,3S)-3-Isopropylmalate. alpha-Isopropylmalate <=> 2-Isopropylmaleate + H2O (R03968, EC 4.2.1.33). Catalysed by 3-isopropylmalate/(R)-2-methylmalate dehydratase large subunit: leuC (CFK37_17105); 3-isopropylmalate/(R)-2-methylmalate dehydratase small subunit: leuD (CFK37_10230), leuD (CFK37_17100). Then: (2R,3S)-3-Isopropylmalate <=> 2-Isopropylmaleate + H2O (R04001, EC 4.2.1.33). Catalysed by 3-isopropylmalate/(R)-2-methylmalate dehydratase large subunit: leuC; 3-isopropylmalate/(R)-2-methylmalate dehydratase small subunit: leuD.
(3) (2R,3S)-3-Isopropylmalate <=> 4-Methyl-2-oxopentanoate. (2R,3S)-3-Isopropylmalate + NAD+ <=> (2S)-2-Isopropyl-3-oxosuccinate + NADH + H+ (R04426, EC 1.1.1.85). Catalysed by 3-isopropylmalate dehydrogenase: leuB (CFK37_17110). Then: 4-Methyl-2-oxopentanoate + CO2 <=> (2S)-2-Isopropyl-3-oxosuccinate (R01652). Non-enzymatic.

## Reaction sequence 37 (genes listed for only part of it)
(1) Acetyl-CoA <=> Malonyl-CoA. ATP + Acetyl-CoA + HCO3- <=> ADP + Orthophosphate + Malonyl-CoA (R00742, EC 6.4.1.2). Catalysed by acetyl-CoA carboxylase, biotin carboxylase subunit: accC (CFK37_14300), CFK37_15280; acetyl-CoA carboxylase carboxyl transferase subunit alpha: accA (CFK37_12930); acetyl-CoA carboxylase carboxyl transferase subunit beta: CFK37_12925; acetyl-CoA carboxylase biotin carboxyl carrier protein: accB (CFK37_14295), CFK37_15275.
(2) Malonyl-CoA <=> Malonyl-[acyl-carrier protein]. Malonyl-CoA + Acyl-carrier protein <=> CoA + Malonyl-[acyl-carrier protein] (R01626, EC 2.3.1.39). Catalysed by [acyl-carrier-protein] S-malonyltransferase: fabD (CFK37_15845).
(3) From the substrate of step 1: Acetyl-CoA <=> Acetyl-[acyl-carrier protein]. Reaction R01624. No gene is listed for this step.
(4) Acetyl-[acyl-carrier protein] + Malonyl-[acyl-carrier protein] <=> Acetoacetyl-[acp]. Reaction R04355 (fabF, CFK37_16750), as in step 1 of reaction sequence 1.
* Alternative to steps 3-4: Acetyl-CoA + Malonyl-[acyl-carrier protein] <=> Acetoacetyl-[acp]. Acetyl-CoA + Malonyl-[acyl-carrier protein] <=> Acetoacetyl-[acp] + CoA + CO2 (R10707, EC 2.3.1.180). Catalysed by 3-oxoacyl-[acyl-carrier-protein] synthase III: CFK37_00590.

## Reaction sequence 38
(1) L-Ornithine <=> L-Glutamate 5-semialdehyde. L-Ornithine + 2-Oxoglutarate <=> L-Glutamate 5-semialdehyde + L-Glutamate (R00667, EC 2.6.1.13). Catalysed by ornithine--oxo-acid transaminase: CFK37_00710.
(2) L-Glutamate 5-semialdehyde <=> (S)-1-Pyrroline-5-carboxylate. L-Glutamate 5-semialdehyde <=> (S)-1-Pyrroline-5-carboxylate + H2O (R03314). Non-enzymatic.
(3) (S)-1-Pyrroline-5-carboxylate <=> L-Proline. L-Proline + NAD+ <=> (S)-1-Pyrroline-5-carboxylate + NADH + H+ (R01248, EC 1.5.1.2). Catalysed by pyrroline-5-carboxylate reductase: proC (CFK37_01370), proC (CFK37_06050). Alternatively: L-Proline + NADP+ <=> (S)-1-Pyrroline-5-carboxylate + NADPH + H+ (R01251, EC 1.5.1.2). Catalysed by pyrroline-5-carboxylate reductase: proC.
(4) L-Proline <=> (S)-1-Pyrroline-5-carboxylate. L-Proline + Quinone <=> (S)-1-Pyrroline-5-carboxylate + Hydroquinone (R01253, EC 1.5.5.2). Catalysed by proline dehydrogenase: CFK37_11940.

## Reaction sequence 39
(1) 5-(2-Hydroxyethyl)-4-methylthiazole <=> 4-Methyl-5-(2-phosphooxyethyl)thiazole. ATP + 5-(2-Hydroxyethyl)-4-methylthiazole <=> ADP + 4-Methyl-5-(2-phosphooxyethyl)thiazole (R04448, EC 2.7.1.50). Catalysed by hydroxyethylthiazole kinase: CFK37_04705.
(2) New starting compound: 4-Amino-5-hydroxymethyl-2-methylpyrimidine <=> 4-Amino-2-methyl-5-(phosphooxymethyl)pyrimidine. ATP + 4-Amino-5-hydroxymethyl-2-methylpyrimidine <=> ADP + 4-Amino-2-methyl-5-(phosphooxymethyl)pyrimidine (R03471, EC 2.7.1.49). Catalysed by hydroxymethylpyrimidine/phosphomethylpyrimidine kinase: thiD (CFK37_04710).
(3) 4-Amino-2-methyl-5-(phosphooxymethyl)pyrimidine <=> 4-Amino-5-hydroxymethyl-2-methylpyrimidine diphosphate. ATP + 4-Amino-2-methyl-5-(phosphooxymethyl)pyrimidine <=> ADP + 4-Amino-5-hydroxymethyl-2-methylpyrimidine diphosphate (R04509, EC 2.7.4.7). Catalysed by hydroxymethylpyrimidine/phosphomethylpyrimidine kinase: thiD.
(4) 4-Amino-5-hydroxymethyl-2-methylpyrimidine diphosphate + 4-Methyl-5-(2-phosphooxyethyl)thiazole <=> Thiamin monophosphate. 4-Amino-5-hydroxymethyl-2-methylpyrimidine diphosphate + 4-Methyl-5-(2-phosphooxyethyl)thiazole <=> Diphosphate + Thiamin monophosphate (R03223, EC 2.5.1.3). Catalysed by thiamine-phosphate pyrophosphorylase: CFK37_04700.

## Reaction sequence 40
(1) Dimethylallyl diphosphate + Isopentenyl diphosphate <=> Geranyl diphosphate. Dimethylallyl diphosphate + Isopentenyl diphosphate <=> Diphosphate + Geranyl diphosphate (R01658, EC 2.5.1.1). Catalysed by geranylgeranyl diphosphate synthase, type II: CFK37_14330.
(2) Geranyl diphosphate + Isopentenyl diphosphate <=> trans,trans-Farnesyl diphosphate. Geranyl diphosphate + Isopentenyl diphosphate <=> Diphosphate + trans,trans-Farnesyl diphosphate (R02003, EC 2.5.1.10). Catalysed by geranylgeranyl diphosphate synthase, type II: CFK37_14330.
(3) trans,trans-Farnesyl diphosphate + Isopentenyl diphosphate <=> Geranylgeranyl diphosphate. trans,trans-Farnesyl diphosphate + Isopentenyl diphosphate <=> Diphosphate + Geranylgeranyl diphosphate (R02061, EC 2.5.1.29). Catalysed by geranylgeranyl diphosphate synthase, type II: CFK37_14330.

## Reaction sequence 41
(1) L-Glutamate <=> L-Glutamyl 5-phosphate. ATP + L-Glutamate <=> ADP + L-Glutamyl 5-phosphate (R00239, EC 2.7.2.11). Catalysed by glutamate 5-kinase: proB (CFK37_10115), proB (CFK37_12600).
(2) L-Glutamyl 5-phosphate <=> L-Glutamate 5-semialdehyde. L-Glutamate 5-semialdehyde + Orthophosphate + NADP+ <=> L-Glutamyl 5-phosphate + NADPH + H+ (R03313, EC 1.2.1.41). Catalysed by glutamate-5-semialdehyde dehydrogenase: CFK37_10110.
(3) L-Glutamate 5-semialdehyde <=> (S)-1-Pyrroline-5-carboxylate. L-Glutamate 5-semialdehyde <=> (S)-1-Pyrroline-5-carboxylate + H2O (R03314). Non-enzymatic.
(4) (S)-1-Pyrroline-5-carboxylate <=> L-Proline. Reaction R01251 (proC), as in step 3 of reaction sequence 38.

## Reaction sequence 42
(1) alpha-D-Glucose <=> alpha-D-Glucose 6-phosphate. Reaction R01786 (CFK37_08465, CFK37_14095), as in step 1 of reaction sequence 7.
(2) alpha-D-Glucose 6-phosphate <=> D-Glucose 1-phosphate. D-Glucose 1-phosphate <=> alpha-D-Glucose 6-phosphate (R00959, EC 5.4.2.2). Catalysed by phosphoglucomutase: CFK37_07520.
(3) D-Glucose 1-phosphate <=> UDP-glucose. UTP + D-Glucose 1-phosphate <=> Diphosphate + UDP-glucose (R00289, EC 2.7.7.9). Catalysed by UTP--glucose-1-phosphate uridylyltransferase: galU (CFK37_16970).

## Reaction sequence 43
(1) Choline <=> Betaine aldehyde. Choline + Acceptor <=> Betaine aldehyde + Reduced acceptor (R01025, EC 1.1.99.1). Catalysed by choline dehydrogenase: betA (CFK37_09380).
(2) Betaine aldehyde <=> Betaine. Betaine aldehyde + NAD+ + H2O <=> Betaine + NADH + 2 H+ (R02565, EC 1.2.1.8). Catalysed by betaine-aldehyde dehydrogenase: betB (CFK37_09385). Alternatively: Betaine aldehyde + NADP+ + H2O <=> Betaine + NADPH + 2 H+ (R02566, EC 1.2.1.8). Catalysed by betaine-aldehyde dehydrogenase: betB.

## Reaction sequence 44
(1) Phosphatidylethanolamine <=> Phosphatidyl-N-methylethanolamine. S-Adenosyl-L-methionine + Phosphatidylethanolamine <=> S-Adenosyl-L-homocysteine + Phosphatidyl-N-methylethanolamine (R02056, EC 2.1.1.17). Catalysed by phosphatidylethanolamine/phosphatidyl-N-methylethanolamine N-methyltransferase: CFK37_17860.
(2) Phosphatidyl-N-methylethanolamine <=> Phosphatidyl-N-dimethylethanolamine. S-Adenosyl-L-methionine + Phosphatidyl-N-methylethanolamine <=> S-Adenosyl-L-homocysteine + Phosphatidyl-N-dimethylethanolamine (R03424, EC 2.1.1.71). Catalysed by phosphatidylethanolamine/phosphatidyl-N-methylethanolamine N-methyltransferase: CFK37_17860.
(3) Phosphatidyl-N-dimethylethanolamine <=> Phosphatidylcholine. S-Adenosyl-L-methionine + Phosphatidyl-N-dimethylethanolamine <=> S-Adenosyl-L-homocysteine + Phosphatidylcholine (R01320, EC 2.1.1.71). Catalysed by phosphatidylethanolamine/phosphatidyl-N-methylethanolamine N-methyltransferase: CFK37_17860.

## Reaction sequence 45
(1) Carbamoyl phosphate + L-Ornithine <=> L-Citrulline. Carbamoyl phosphate + L-Ornithine <=> Orthophosphate + L-Citrulline (R01398, EC 2.1.3.3). Catalysed by ornithine carbamoyltransferase: argF (CFK37_04865).
(2) L-Citrulline + L-Aspartate <=> N-(L-Arginino)succinate. ATP + L-Citrulline + L-Aspartate <=> AMP + Diphosphate + N-(L-Arginino)succinate (R01954, EC 6.3.4.5). Catalysed by argininosuccinate synthase: CFK37_04860.
(3) N-(L-Arginino)succinate <=> L-Arginine + Fumarate. N-(L-Arginino)succinate <=> Fumarate + L-Arginine (R01086, EC 4.3.2.1). Catalysed by argininosuccinate lyase: argH (CFK37_04855), argH (CFK37_10370).

## Reaction sequence 46
(1) Octanoyl-[acp] <=> [Glycine cleavage system H]-N6-octanoyl-L-lysine. Octanoyl-[acp] + Glycine cleavage system H <=> [Glycine cleavage system H]-N6-octanoyl-L-lysine + Acyl-carrier protein (R12428, EC 2.3.1.181). Catalysed by lipoyl(octanoyl) transferase: CFK37_04375.
(2) [Glycine cleavage system H]-N6-octanoyl-L-lysine <=> Dihydrolipoylprotein. [Glycine cleavage system H]-N6-octanoyl-L-lysine + [Fe-S] cluster scaffold protein carrying a [4Fe-4S]2+ cluster + 2 S-Adenosyl-L-methionine + 2 Reduced [2Fe-2S] ferredoxin + 8 H+ <=> Dihydrolipoylprotein + [Fe-S] cluster scaffold protein + 2 Hydrogen sulfide + 4 Fe2+ + 2 L-Methionine + 2 5'-Deoxyadenosine + 2 Oxidized [2Fe-2S] ferredoxin (R12424, EC 2.8.1.8). Catalysed by lipoyl synthase: lipA (CFK37_04380).
(3) Dihydrolipoylprotein <=> Enzyme N6-(dihydrolipoyl)lysine. Dihydrolipoylprotein + Lipoyl-carrier protein E2 <=> Glycine cleavage system H + Enzyme N6-(dihydrolipoyl)lysine (R12432, EC 2.3.1.204). Catalysed by lipoyl-[GcvH]:protein N-lipoyltransferase: CFK37_07625.

## Reaction sequence 47
(1) L-Serine <=> O-Acetyl-L-serine. L-Serine + Acetyl-CoA <=> O-Acetyl-L-serine + CoA (R00586, EC 2.3.1.30). Catalysed by serine O-acetyltransferase: cysE (CFK37_05575).
(2) O-Acetyl-L-serine + Hydrogen sulfide <=> L-Cysteine. O-Acetyl-L-serine + Hydrogen sulfide <=> L-Cysteine + Acetate (R00897, EC 2.5.1.47). Catalysed by cysteine synthase: cysK (CFK37_05720), cysK (CFK37_10120).

## Reaction sequence 48
(1) Acetyl-CoA <=> Acetyl phosphate. Acetyl-CoA + Orthophosphate <=> CoA + Acetyl phosphate (R00230, EC 2.3.1.8). Catalysed by phosphate acetyltransferase: pta (CFK37_07620).
(2) Acetyl phosphate <=> Acetate. ATP + Acetate <=> ADP + Acetyl phosphate (R00315, EC 2.7.2.1). Catalysed by acetate kinase: CFK37_12760.

## Reaction sequence 49 (genes listed for only part of it)
(1) beta-D-Glucose 6-phosphate <=> D-Glucono-1,5-lactone 6-phosphate. Reaction R02736 or R10907. No gene is listed for this step.
(2) D-Glucono-1,5-lactone 6-phosphate <=> 6-Phospho-D-gluconate. D-Glucono-1,5-lactone 6-phosphate + H2O <=> 6-Phospho-D-gluconate (R02035, EC 3.1.1.31). Catalysed by 6-phosphogluconolactonase: CFK37_08835.
(3) 6-Phospho-D-gluconate <=> D-Ribulose 5-phosphate. 6-Phospho-D-gluconate + NADP+ <=> D-Ribulose 5-phosphate + CO2 + NADPH + H+ (R01528, EC 1.1.1.44). Catalysed by 6-phosphogluconate dehydrogenase: gnd (CFK37_07255). Alternatively: 6-Phospho-D-gluconate + NAD+ <=> D-Ribulose 5-phosphate + CO2 + NADH + H+ (R10221, EC 1.1.1.343). Catalysed by 6-phosphogluconate dehydrogenase: gnd.
(4) D-Ribulose 5-phosphate <=> D-Xylulose 5-phosphate. Reaction R01529 (CFK37_15955), as in step 4 of reaction sequence 26.
(5) From the product of step 3: D-Ribulose 5-phosphate <=> D-Ribose 5-phosphate. Reaction R01056 (rpiB), as in step 5 of reaction sequence 26.
(6) D-Ribose 5-phosphate + D-Xylulose 5-phosphate <=> Sedoheptulose 7-phosphate + D-Glyceraldehyde 3-phosphate. Reaction R01641 (tkt), as in step 3 of reaction sequence 26.
(7) Sedoheptulose 7-phosphate + D-Glyceraldehyde 3-phosphate <=> D-Erythrose 4-phosphate + D-Fructose 6-phosphate. Reaction R08575 (fsa), as in step 2 of reaction sequence 26.
(8) D-Erythrose 4-phosphate + D-Xylulose 5-phosphate <=> D-Fructose 6-phosphate + D-Glyceraldehyde 3-phosphate. Reaction R01067 (tkt), as in step 1 of reaction sequence 26.
(9) D-Fructose 6-phosphate <=> alpha-D-Glucose 6-phosphate. Reaction R13199 (CFK37_12335), as in step 2 of reaction sequence 7.
(10) alpha-D-Glucose 6-phosphate <=> beta-D-Glucose 6-phosphate (R02739, EC 5.3.1.9). Catalysed by glucose-6-phosphate isomerase: CFK37_12335.

## Reaction sequence 50 (genes listed for only part of it)
(1) L-Glutamate <=> L-Glutamyl-tRNA(Glu). tRNA(Glu) + L-Glutamate + ATP <=> L-Glutamyl-tRNA(Glu) + Diphosphate + AMP (R05578, EC 6.1.1.24). Catalysed by nondiscriminating glutamyl-tRNA synthetase: CFK37_05580.
(2) L-Glutamyl-tRNA(Glu) <=> (S)-4-Amino-5-oxopentanoate. Reaction R04109 (CFK37_13300), as in step 1 of reaction sequence 13.
(3) (S)-4-Amino-5-oxopentanoate <=> 5-Aminolevulinate. Reaction R02272 (CFK37_01975, hemL), as in step 2 of reaction sequence 13.
(4) 5-Aminolevulinate <=> Porphobilinogen. Reaction R00036 (CFK37_13320), as in step 3 of reaction sequence 13.
(5) Porphobilinogen <=> Hydroxymethylbilane. Reaction R00084 (CFK37_13310), as in step 4 of reaction sequence 13.
(6) Hydroxymethylbilane <=> Uroporphyrinogen III. Reaction R03165 (CFK37_08395, CFK37_13315), as in step 5 of reaction sequence 13.
(7) Uroporphyrinogen III <=> Coproporphyrinogen III. Reaction R03197 (CFK37_00815), as in step 6 of reaction sequence 13.
(8) Coproporphyrinogen III <=> Protoporphyrinogen IX. Reaction R03220 or R06895. No gene is listed for this step.
(9) Protoporphyrinogen IX <=> Protoporphyrin. Protoporphyrinogen IX + 3 Oxygen <=> Protoporphyrin + 3 Hydrogen peroxide (R03222, EC 1.3.3.4). Catalysed by protoporphyrinogen/coproporphyrinogen III oxidase: CFK37_00805.
(10) Protoporphyrin <=> Heme. Protoporphyrin + Fe2+ <=> Heme + 2 H+ (R00310, EC 4.98.1.1). Catalysed by protoporphyrin/coproporphyrin ferrochelatase: hemH.

## Reaction sequence 51
(1) Cob(II)yrinate a,c diamide <=> Adenosyl cobyrinate a,c diamide. 2 ATP + 2 Cob(II)yrinate a,c diamide + [Reduced NADPH---hemoprotein reductase] <=> 2 Triphosphate + 2 Adenosyl cobyrinate a,c diamide + [Oxidized NADPH---hemoprotein reductase] (R12184, EC 2.5.1.17). Catalysed by cob(I)alamin adenosyltransferase: CFK37_01930, CFK37_06590.
(2) Adenosyl cobyrinate a,c diamide <=> Adenosyl cobyrinate hexaamide. Adenosyl cobyrinate a,c diamide + 4 L-Glutamine + 4 ATP + 4 H2O <=> Adenosyl cobyrinate hexaamide + 4 L-Glutamate + 4 Orthophosphate + 4 ADP (R05225, EC 6.3.5.10). Catalysed by adenosylcobyric acid synthase: CFK37_06610.
(3) Adenosyl cobyrinate hexaamide <=> Adenosyl cobinamide. ATP + Adenosyl cobyrinate hexaamide + (R)-1-Aminopropan-2-ol <=> ADP + Orthophosphate + Adenosyl cobinamide (R07302, EC 6.3.1.10). Catalysed by adenosylcobinamide-phosphate synthase: CFK37_06625.
(4) Adenosyl cobinamide <=> Adenosyl cobinamide phosphate. Adenosyl cobinamide + ATP <=> Adenosyl cobinamide phosphate + ADP (R05221, EC 2.7.1.156). Catalysed by adenosylcobinamide kinase / adenosylcobinamide-phosphate guanylyltransferase: CFK37_06615. Alternatively: Adenosyl cobinamide + GTP <=> Adenosyl cobinamide phosphate + GDP (R06558, EC 2.7.1.156). Catalysed by adenosylcobinamide kinase / adenosylcobinamide-phosphate guanylyltransferase: CFK37_06615.
* Alternative to steps 3-4: Adenosyl cobyrinate hexaamide <=> Adenosyl cobinamide phosphate. Adenosyl cobyrinate hexaamide + D-1-Aminopropan-2-ol O-phosphate + ATP <=> Adenosyl cobinamide phosphate + ADP + Orthophosphate (R06529, EC 6.3.1.10). Catalysed by adenosylcobinamide-phosphate synthase: CFK37_06625.

Name of this pathway: Metabolic pathways - Virgibacillus phasianinus
KEGG pathway vil01100
